Path2Models BMID000000141552: Reactions with no subsystem (part 1 of 4)
Organism: Porphyromonas gingivalis (strain ATCC BAA-308 / W83)
549 reactions and 259 genes.

1. MNXR11325_i, EC 2.7.8.26
   H(+) + GMP(3-) + adenosylcobalamin 5'-phosphate ⇌ adenosylcobinamide-GDP + alpha-ribazole 5'-phosphate(2-)  (intracellular)
   Genes: MetaCyc_GHX8_640_MONOMER

2. MNXR49349_i, EC 3.5.3.15
   H2O + a [protein]-L-arginine ⇌ NH4(+) + a [protein]-L-citrulline  (intracellular)
   Genes: MetaCyc_GHX8_1283_MONOMER

3. RXN-14033
   alpha-aminobutyric acid + H2O ⇌ 2-oxobutanoate + NH4(+) + 2 H(+)  (intracellular)
   Genes: MetaCyc_GHX8_309_MONOMER

4. MNXR57681_i, EC 3.5.1.-, 3.5.1.19
   pyrazinecarboxamide + H2O ⇌ pyrazine-2-carboxylate + NH4(+)  (intracellular)
   Genes: MetaCyc_GHX8_619_MONOMER

5. MNXR24226_i
   H(+) + NH4(+) ⇌ NH4(+)  (intracellular)

6. MNXR62931_i, EC 1.4.3.19
   H(+) + 2-iminoacetate + H2O ⇌ NH4(+) + glyoxylate  (intracellular)

7. MNXR22522_i
   2 H2O + acetyl-CoA(4-) ⇌ 5 H(+) + CoA + glyoxylate  (intracellular)

8. MNXR63351_i
   2 H(+) + H2O + dioxygen + 4-Imidazolone-5-propanoate ⇌ NH4(+) + formate + 4-oxoglutaramate  (intracellular)

9. MNXR22864_i
   H2O + formyl-isoglutamine ⇌ formate + L-isoglutamine  (intracellular)

10. MNXR22734_i, EC 6.3.4.3
   ADP + an N10-formyl-tetrahydrofolate + phosphate ⇌ a tetrahydrofolate-glutamate + ATP + formate  (intracellular)
   Genes: MetaCyc_GHX8_1196_MONOMER

11. Formyl-L-methionyl peptide amidohydrolase (MNXR7342_i), EC 3.5.1.88
   H2O + formyl-L-methionyl peptide ⇌ H(+) + formate + methionyl peptide  (intracellular)
   Genes: MetaCyc_GHX8_1987_MONOMER

12. glycinamide ribonucleotide transformylase (MNXR2552_i), EC 2.1.2.-
   H(+) + N(2)-formyl-N(1)-(5-phospho-D-ribosyl)glycinamide(2-) + ADP + phosphate ⇌ ATP + formate + N(1)-(5-phospho-D-ribosyl)glycinamide(1-)  (intracellular)
   Genes: MetaCyc_GHX8_1593_MONOMER

13. GTP 7,8-8,9-dihydrolase (MNXR2834_i), EC 3.5.4.16
   H2O + GTP ⇌ H(+) + formate + 7,8-dihydroneopterin 3'-triphosphate(4-)  (intracellular)
   Genes: MetaCyc_GHX8_572_MONOMER

14. MNXR37108_i, EC 6.3.2.17
   a tetrahydrofolate-glutamate + ATP + L-glutamate ⇌ a tetrahydrofolate-glutamate + ADP + phosphate  (intracellular)
   Genes: MetaCyc_GHX8_418_MONOMER

15. MNXR20390_i, EC 2.1.2.10
   a [glycine-cleavage complex H protein] N6-aminomethyldihydrolipoyl-L-lysine + (6S)-5,6,7,8-tetrahydrofolate ⇌ a [glycine-cleavage complex H protein] N6-dihydrolipoyl-L-lysine + NH4(+) + (6R)-5,10-methylenetetrahydrofolate  (intracellular)
   Genes: MetaCyc_GHX8_1406_MONOMER

16. MNXR23378_i, EC 1.8.1.4
   H(+) + NADH(2-) + a [glycine-cleavage complex H protein] N6-lipoyl-L-lysine ⇌ a [glycine-cleavage complex H protein] N6-dihydrolipoyl-L-lysine + NAD(+)  (intracellular)

17. pyruvate:NAD+ 2-oxidoreductase (CoA-acetylating) (MNXR4132_i), EC 1.2.1.-, 1.2.1.51, 1.2.4.1, 1.8.1.4, 2.3.1.12
   CoA + pyruvate + NAD(+) ⇌ NADH(2-) + CO(2) + acetyl-CoA(4-)  (intracellular)
   Genes: PG0802

18. MNXR63950_i, EC 2.3.1.16, 2.3.1.n11
   CoA + 3-oxo-5,6-dehydrosuberyl-CoA ⇌ acetyl-CoA(4-) + 2,3-dehydroadipyl-CoA  (intracellular)

19. MNXR63951_i, EC 4.2.1.17
   H2O + 2,3-dehydroadipyl-CoA ⇌ 3-hydroxyadipyl-CoA  (intracellular)
   Genes: MetaCyc_GHX8_979_MONOMER

20. MNXR55229_i
   3 H(+) + acetyl-CoA(4-) + 3-hydroxyadipyl-CoA ⇌ CoA + 2-[(1R,6S)-1,6-dihydroxycyclohexa-2,4-dien-1-yl]acetyl-coA + 2 H2O  (intracellular)
   Genes: MetaCyc_GHX8_979_MONOMER

21. MNXR63213_i, EC 2.3.1.174
   CoA + 3-oxoadipyl-CoA(5-) ⇌ acetyl-CoA(4-) + succinyl-CoA  (intracellular)

22. MNXR63636_i, EC 1.2.1.76
   H(+) + NADPH + succinyl-CoA ⇌ CoA + 4-oxobutanoate + NADP(+)  (intracellular)
   Genes: MetaCyc_GHX8_628_MONOMER

23. MNXR3069_i, EC 1.1.1.42
   D-threo-isocitrate(3-) + NADP(+) ⇌ CO(2) + 2-oxoglutarate + NADPH  (intracellular)

24. 2-Oxoglutarate dehydrogenase complex (MNXR595_i), EC 1.2.1.52, 1.2.4.2, 1.8.1.4, 2.3.1.61
   CoA + 2-oxoglutarate + NAD(+) ⇌ NADH(2-) + CO(2) + succinyl-CoA(5-)  (intracellular)
   Genes: PG0429 or PG0430 or PG0802 or PG1809 or PG1810 or PG1812 or PG1813

25. 2-oxoglutarate:[dihydrolipoyllysine-residue succinyltransferase]-lipoyllysine 2-oxidoreductase (decarboxylating, acceptor-succinylating) (MNXR48458_i), EC 1.2.4.2
   2 H(+) + 2-oxoglutarate + Enzyme N6-(lipoyl)lysine ⇌ CO(2) + [Dihydrolipoyllysine-residue succinyltransferase] S-succinyldihydrolipoyllysine  (intracellular)
   Genes: PG0429 or PG0430 or PG0802 or PG1809 or PG1810 or PG1812 or PG1813

26. MNXR62388_i, EC 2.3.1.180
   a 3-oxo-glutaryl-[acp] methyl ester + CoA + CO(2) ⇌ a malonyl-[acp] + malonyl-CoA methyl ester  (intracellular)

27. MNXR36778_i, EC 2.3.1.179
   a 3-oxo-cis-vaccenoyl-[acp] + CO(2) + holo-[acyl-carrier protein] ⇌ a palmitoleoyl-[acp] + a malonyl-[acp]  (intracellular)

28. MNXR20971_i, EC 1.3.1.10
   H(+) + a trans-Δ3-cis-Δ9-hexadecenoyl-[acp] + NADPH ⇌ NADP(+) + a palmitoleoyl-[acp]  (intracellular)
   Genes: MetaCyc_GHX8_1275_MONOMER

29. MNXR37888_i, EC 3.1.2.14
   H2O + a palmitoleoyl-[acp] ⇌ H(+) + holo-[acyl-carrier protein] + palmitoleate  (intracellular)

30. MNXR38095_i, EC 2.3.1.129
   UDP-N-acetyl-alpha-D-glucosamine(2-) + an (3R)-3-hydroxymyristoyl-[acp] ⇌ UDP-3-O-[(3R)-3-hydroxytetradecanoyl]-N-acetyl-alpha-D-glucosamine + holo-[acyl-carrier protein]  (intracellular)
   Genes: MetaCyc_GHX8_65_MONOMER

31. MNXR63989_i, EC 2.3.1.181
   an octanoyl-[acp] + lipoylprotein ⇌ a [lipoyl-carrier protein] N6-octanoyl-L-lysine + holo-[acyl-carrier protein]  (intracellular)
   Genes: MetaCyc_GHX8_1214_MONOMER

32. MNXR63990_i, EC 2.8.1.8
   2 5'-deoxyadenosine + 2 L-methionine zwitterion + a [lipoyl-carrier protein] N6-lipoyl-L-lysine ⇌ 2 S-adenosyl-L-methionine + a [lipoyl-carrier protein] N6-octanoyl-L-lysine + 2 hydrogen sulfide  (intracellular)
   Genes: MetaCyc_GHX8_456_MONOMER

33. MNXR63877_i
   ATP + octanoate + lipoylprotein ⇌ diphosphate(3-) + AMP + a [lipoyl-carrier protein] N6-octanoyl-L-lysine  (intracellular)

34. MNXR63935_i, EC 2.5.1.75
   Dimethylallyl diphosphate + polynucleotide ⇌ diphosphate(3-) + a tRNA containing N6-dimethylallyladenosine  (intracellular)
   Genes: MetaCyc_GHX8_303_MONOMER or MetaCyc_GHX8_475_MONOMER

35. MNXR36946_i, EC 3.6.1.19
   H2O + ribonucleoside triphosphate ⇌ H(+) + diphosphate(3-) + a nucleoside monophosphate  (intracellular)
   Genes: MetaCyc_GHX8_1536_MONOMER

36. MNXR37948_i, EC 3.1.11.-
   DNA ⇌ a nucleoside monophosphate  (intracellular)
   Genes: MetaCyc_GHX8_1622_MONOMER

37. MNXR36848_i, EC 3.1.13.1
   a nucleoside monophosphate ⇌ RNase II degradation substrate mRNA  (intracellular)
   Genes: MetaCyc_GHX8_1137_MONOMER

38. MNXR37998_i, EC 3.1.13.1
   a tRNA precursor with a 5' extension and a long 3' trailer ⇌ a tRNA precursor with a 5' extension and a short 3' extension + a nucleoside monophosphate  (intracellular)
   Genes: MetaCyc_GHX8_1137_MONOMER

39. MNXR19665_i, EC 3.1.26.5
   a tRNA precursor with a 5' extension and a short 3' extension ⇌ a single-stranded RNA + a tRNA precursor with a short 3' extension  (intracellular)
   Genes: MetaCyc_GHX8_1137_MONOMER or MetaCyc_GHX8_189_MONOMER

40. MNXR24308_i, EC 3.1.26.5
   a tRNA precursor with a 5' extension ⇌ a single-stranded RNA + an uncharged tRNA  (intracellular)
   Genes: MetaCyc_GHX8_1137_MONOMER or MetaCyc_GHX8_189_MONOMER

41. MNXR19661_i, EC 3.1.26.12
   RNase E degradation substrate mRNA ⇌ a single-stranded RNA  (intracellular)
   Genes: MetaCyc_GHX8_1137_MONOMER

42. MNXR19663_i, EC 3.1.26.3
   RNase III mRNA processing substrate ⇌ RNase III processing product mRNA + 2 a single-stranded RNA  (intracellular)
   Genes: MetaCyc_GHX8_1137_MONOMER or MetaCyc_GHX8_1590_MONOMER

43. MNXR24321_i, EC 3.1.26.12
   RNase E mRNA processing substrate ⇌ RNase E processing product mRNA + a single-stranded RNA  (intracellular)
   Genes: MetaCyc_GHX8_1137_MONOMER

44. MNXR24322_i, EC 3.1.26.12
   5S rRNA + 2 a single-stranded RNA ⇌ 9S rRNA  (intracellular)
   Genes: MetaCyc_GHX8_1137_MONOMER

45. MNXR24323_i, EC 3.1.26.12
   RNase G degradation substrate mRNA ⇌ 2 a single-stranded RNA  (intracellular)
   Genes: MetaCyc_GHX8_1137_MONOMER

46. MNXR38002_i, EC 3.1.13.5
   a tRNA precursor with a short 3' extension ⇌ an uncharged tRNA + a nucleoside monophosphate  (intracellular)

47. MNXR38000_i, EC 2.7.7.56
   ribonucleoside diphosphate + an uncharged tRNA ⇌ a tRNA precursor with a short 3' extension + phosphate  (intracellular)

48. MNXR36846_i, EC 3.1.11.2
   DNA ⇌ DNA + a nucleoside monophosphate  (intracellular)
   Genes: MetaCyc_GHX8_243_MONOMER

49. RXN0-7023
   RNase R degradation substrate RNA: + H2O ⇌ a nucleoside monophosphate + a diribonucleotide:  (intracellular)
   Genes: MetaCyc_GHX8_1551_MONOMER

50. MNXR61637_i, EC 3.1.11.6
   H2O + single-stranded DNA ⇌ a single-stranded oligodeoxyribonucleotide + a nucleoside monophosphate  (intracellular)
   Genes: MetaCyc_GHX8_1026_MONOMER

51. 5'-ribonucleotide phosphohydrolase (MNXR36394_i), EC 3.1.3.31, 3.1.3.5
   H2O + a nucleoside monophosphate ⇌ ribonucleoside + phosphate  (intracellular)
   Genes: MetaCyc_GHX8_161_MONOMER or MetaCyc_GHX8_838_MONOMER

52. MNXR61655_i, EC 3.1.26.4
   H2O + a RNA-DNA hybrid ⇌ DNA + a nucleoside monophosphate  (intracellular)
   Genes: MetaCyc_GHX8_1097_MONOMER or MetaCyc_GHX8_672_MONOMER

53. MNXR62054_i, EC 3.6.1.9
   H2O + a dinucleotide (nucleic acid) ⇌ 2 H(+) + 2 a nucleoside monophosphate  (intracellular)
   Genes: MetaCyc_GHX8_120_MONOMER

54. MNXR38001_i, EC 3.1.13.5
   a tRNA precursor with a 5' extension and a short 3' extension ⇌ a tRNA precursor with a 5' extension + a nucleoside monophosphate  (intracellular)

55. MNXR37999_i, EC 2.7.7.56
   ribonucleoside diphosphate + a tRNA precursor with a 5' extension ⇌ a tRNA precursor with a 5' extension and a short 3' extension + phosphate  (intracellular)

56. MNXR24313_i, EC 3.1.26.12
   a polycistronic tRNA precursor ⇌ a tRNA precursor with a 5' extension and a short 3' extension + a polycistronic tRNA precursor  (intracellular)
   Genes: MetaCyc_GHX8_1137_MONOMER

57. MNXR24306_i, EC 3.1.26.12
   a polycistronic tRNA precursor ⇌ a polycistronic tRNA precursor + a tRNA precursor with a 5' extension and a long 3' trailer  (intracellular)
   Genes: MetaCyc_GHX8_1137_MONOMER

58. MNXR37944_i, EC 3.1.13.1
   a tRNA precursor with a 5' extension and a long 3' trailer ⇌ a tRNA precursor with a 5' extension + a nucleoside monophosphate  (intracellular)
   Genes: MetaCyc_GHX8_1551_MONOMER

59. Deoxynucleoside triphosphate:DNA deoxynucleotidyltransferase (MNXR59141_i), EC 2.7.7.31, 2.7.7.49, 2.7.7.7
   2'-deoxyribonucleoside triphosphate + DNA ⇌ diphosphate(3-) + DNA  (intracellular)
   Genes: MetaCyc_GHX8_35_MONOMER or MetaCyc_GHX8_1277_MONOMER or MetaCyc_GHX8_1622_MONOMER or MetaCyc_GHX8_1672_MONOMER

60. MNXR55353_i, EC 6.2.1.3
   diphosphate(3-) + (Z)-15-tetracosenoyl-CoA + AMP ⇌ CoA + ATP + nervonate  (intracellular)
   Genes: MetaCyc_GHX8_1043_MONOMER or MetaCyc_GHX8_1655_MONOMER

61. RXN66-484
   pristanate + CoA + ATP ⇌ pristanoyl-CoA + diphosphate(3-) + AMP  (intracellular)
   Genes: MetaCyc_GHX8_1043_MONOMER or MetaCyc_GHX8_1655_MONOMER

62. MNXR63945_i, EC 3.1.7.2
   H(+) + diphosphate(3-) + GTP ⇌ H(+) + guanosine 3'-diphosphate 5'-triphosphate + H2O  (intracellular)
   Genes: MetaCyc_GHX8_1634_MONOMER

63. RXN66-480
   phytenate: C20H37O2 + ATP + CoA ⇌ phytenoyl-CoA: C41H68N7O17P3S + AMP + diphosphate(3-)  (intracellular)
   Genes: MetaCyc_GHX8_1043_MONOMER or MetaCyc_GHX8_1655_MONOMER

64. MNXR2041_i, EC 6.2.1.2, 6.2.1.3
   diphosphate(3-) + AMP + octanoyl-CoA(4-) ⇌ CoA + ATP + octanoate  (intracellular)
   Genes: MetaCyc_GHX8_1043_MONOMER or MetaCyc_GHX8_1655_MONOMER

65. MNXR64149_i, EC 6.2.1.-
   diphosphate(3-) + AMP + a straight chain 2,3,4-saturated fatty acyl CoA ⇌ CoA + ATP + a straight chain 2,3,4-saturated fatty acid  (intracellular)
   Genes: MetaCyc_GHX8_1043_MONOMER or MetaCyc_GHX8_1655_MONOMER

66. MNXR2010_i, EC 6.2.1.3
   diphosphate(3-) + AMP + oleoyl-CoA(4-) ⇌ CoA + ATP + oleate  (intracellular)
   Genes: MetaCyc_GHX8_1043_MONOMER or MetaCyc_GHX8_1655_MONOMER

67. MNXR22988_i, EC 6.2.1.3
   diphosphate(3-) + AMP + acyl-CoA ⇌ CoA + ATP + oleate  (intracellular)
   Genes: MetaCyc_GHX8_1043_MONOMER or MetaCyc_GHX8_1655_MONOMER

68. MNXR62726_i, EC 6.2.1.3
   diphosphate(3-) + AMP + eicosapentaenoyl-CoA ⇌ CoA + all-cis-5,8,11,14,17-icosapentaenoate + ATP  (intracellular)
   Genes: MetaCyc_GHX8_1043_MONOMER or MetaCyc_GHX8_1655_MONOMER

69. MNXR62670_i, EC 6.2.1.3
   2 H(+) + 3-oxocholest-4-en-26-oate + CoA + ATP ⇌ diphosphate(3-) + AMP + 3-oxocholest-4-en-26-oyl-CoA  (intracellular)
   Genes: MetaCyc_GHX8_1043_MONOMER or MetaCyc_GHX8_1655_MONOMER

70. MNXR55347_i, EC 6.2.1.3
   diphosphate(3-) + AMP + α-linolenoyl-CoA ⇌ CoA + ATP + alpha-linolenate  (intracellular)
   Genes: MetaCyc_GHX8_1043_MONOMER or MetaCyc_GHX8_1655_MONOMER

71. MNXR64146_i, EC 6.2.1.-
   diphosphate(3-) + AMP + a (R)-2-hydroxy straight chain 2,3,4-saturated fatty acyl CoA ⇌ CoA + ATP + a (R)-2-hydroxy straight chain 2,3,4-saturated fatty acid  (intracellular)

72. MNXR22341_i, EC 6.2.1.3
   diphosphate(3-) + AMP + 3-[(3aS,4S,7aS)-7a-methyl-1,5-dioxo-octahydro-1H-inden-4-yl]propanoyl-CoA ⇌ CoA + ATP + 9,17-dioxo-1,2,3,4,10,19-hexanorandrostan-5-oate  (intracellular)
   Genes: MetaCyc_GHX8_1043_MONOMER or MetaCyc_GHX8_1655_MONOMER

73. MNXR64141_i, EC 6.2.1.-
   diphosphate(3-) + AMP + a 3-methyl-branched 2,3,4-saturated fatty acyl-CoA ⇌ CoA + ATP + a 3-methyl-branched 2,3,4-saturated fatty acid  (intracellular)
   Genes: MetaCyc_GHX8_1043_MONOMER or MetaCyc_GHX8_1655_MONOMER

74. MNXR2015_i, EC 6.2.1.3
   diphosphate(3-) + AMP + linoleoyl-CoA(4-) ⇌ CoA + linoleate + ATP  (intracellular)
   Genes: MetaCyc_GHX8_1043_MONOMER or MetaCyc_GHX8_1655_MONOMER

75. RXN66-483
   a 2-methyl branched 2,3,4-saturated fatty acid: + CoA + ATP ⇌ a 2-methyl branched 2,3,4-saturated fatty acyl-CoA: + diphosphate(3-) + AMP  (intracellular)
   Genes: MetaCyc_GHX8_1043_MONOMER or MetaCyc_GHX8_1655_MONOMER

76. MNXR1994_i, EC 6.2.1.3
   caprate + CoA + ATP ⇌ diphosphate(3-) + AMP + decanoyl-CoA  (intracellular)
   Genes: MetaCyc_GHX8_1043_MONOMER or MetaCyc_GHX8_1655_MONOMER

77. MNXR63112_i, EC 1.3.8.7
   an oxidized electron-transfer flavoprotein + decanoyl-CoA ⇌ a reduced electron-transfer flavoprotein + trans-dec-2-enoyl-CoA  (intracellular)
   Genes: MetaCyc_GHX8_706_MONOMER or MetaCyc_GHX8_976_MONOMER

78. MNXR36760_i, EC 1.3.8.5
   an oxidized electron-transfer flavoprotein + 2-methylbutanoyl-CoA ⇌ a reduced electron-transfer flavoprotein + 2-methylbut-2-enoyl-CoA  (intracellular)

79. MNXR20180_i, EC 1.3.8.1
   crotonoyl-CoA(4-) + a reduced electron-transfer flavoprotein ⇌ an oxidized electron-transfer flavoprotein + butanoyl-CoA  (intracellular)

80. MNXR62459_i, EC 1.3.8.7
   an oxidized electron-transfer flavoprotein + a medium-chain 2,3,4-saturated fatty acyl CoA ⇌ a reduced electron-transfer flavoprotein + a medium-chain trans-2,3-dehydroacyl-CoA  (intracellular)
   Genes: MetaCyc_GHX8_706_MONOMER or MetaCyc_GHX8_976_MONOMER

81. MNXR61857_i, EC 1.3.8.-
   an oxidized electron-transfer flavoprotein + a 2,3,4-saturated fatty acyl CoA ⇌ a reduced electron-transfer flavoprotein + a trans-2-enoyl-CoA  (intracellular)
   Genes: MetaCyc_GHX8_706_MONOMER or MetaCyc_GHX8_976_MONOMER

82. MNXR20333_i, EC 4.2.1.17, 4.2.1.74
   H2O + a trans-2-enoyl-CoA ⇌ a (3S)-3-hydroxyacyl-CoA  (intracellular)
   Genes: MetaCyc_GHX8_979_MONOMER

83. MNXR61444_i, EC 1.1.1.211, 1.1.1.35
   H(+) + NADH(2-) + 3-oxo-fatty acyl-CoA(4-) ⇌ a (3S)-3-hydroxyacyl-CoA + NAD(+)  (intracellular)
   Genes: MetaCyc_GHX8_980_MONOMER

84. MNXR20609_i, EC 5.1.2.3
   a (3R)-3-hydroxyacyl-CoA ⇌ a (3S)-3-hydroxyacyl-CoA  (intracellular)
   Genes: MetaCyc_GHX8_980_MONOMER

85. MNXR26379_i, EC 1.17.1.4
   2 H(+) + NADH(2-) + urate ⇌ 9H-xanthine + H2O + NAD(+)  (intracellular)

86. acyl-[acyl-carrier-protein]:NAD+ oxidoreductase (MNXR56671_i), EC 1.3.1.9
   H(+) + NADH(2-) + a trans-2-enoyl-[acyl-carrier protein] ⇌ NAD(+) + acyl-[acyl-carrier protein]  (intracellular)
   Genes: MetaCyc_GHX8_1275_MONOMER

87. RXN-13835
   acyl-[acyl-carrier protein] + a reduced flavodoxin + dioxygen ⇌ a 7-hydroxy-long-chain acyl-[acp]: + an oxidized flavodoxin + H2O  (intracellular)

88. MNXR24363_i
   H2O + dCTP(3-) + an oxidized flavodoxin ⇌ a reduced flavodoxin + CTP(3-)  (intracellular)

89. MNXR24364_i
   H2O + an oxidized flavodoxin + dUTP(3-) ⇌ UTP (3-) + a reduced flavodoxin  (intracellular)

90. RXN-13837
   7-oxoheptanoyl-[acyl-carrier-protein]: + an oxidized flavodoxin + H2O ⇌ a pimelyl-[acp] + a reduced flavodoxin + H(+)  (intracellular)

91. MNXR21513_i, EC 3.1.1.85
   H(+) + a pimelyl-[acp] + methanol ⇌ a pimelyl-[acp] methyl ester + H2O  (intracellular)

92. MNXR21512_i, EC 1.3.1.10
   H(+) + an enoylpimelyl-[acp] methyl ester + NADPH ⇌ a pimelyl-[acp] methyl ester + NADP(+)  (intracellular)
   Genes: MetaCyc_GHX8_1275_MONOMER

93. MNXR23862_i, EC 1.3.1.39
   H(+) + NADPH + a crotonyl-[acp] ⇌ NADP(+) + a butyryl-[acp]  (intracellular)
   Genes: MetaCyc_GHX8_1275_MONOMER

94. MNXR23948_i, EC 1.3.1.9
   H(+) + NADH(2-) + a crotonyl-[acp] ⇌ a butyryl-[acp] + NAD(+)  (intracellular)

95. MNXR63792_i, EC 2.3.1.41
   H(+) + a butyryl-[acp] + malonyl-CoA ⇌ CoA + CO(2) + a 3-oxo-hexanoyl-[acp]  (intracellular)
   Genes: MetaCyc_GHX8_1934_MONOMER

96. MNXR37880_i, EC 2.3.1.41
   CO(2) + a 3-oxo-hexanoyl-[acp] + holo-[acyl-carrier protein] ⇌ a butyryl-[acp] + a malonyl-[acp]  (intracellular)
   Genes: MetaCyc_GHX8_1934_MONOMER

97. MNXR37790_i
   a 3-oxo-petroslinoyl-[acp] + CO(2) + holo-[acyl-carrier protein] ⇌ a Δ4-hexadecenoyl-[acp] + a malonyl-[acp]  (intracellular)

98. MNXR19386_i, EC 2.3.1.180
   CoA + CO(2) + an acetoacetyl-[acp] ⇌ acetyl-CoA(4-) + a malonyl-[acp]  (intracellular)
   Genes: MetaCyc_GHX8_1591_MONOMER

99. MNXR37884_i, EC 2.3.1.41
   CO(2) + a 3-oxo-myristoyl-[acp] + holo-[acyl-carrier protein] ⇌ a dodecanoyl-[acp] + a malonyl-[acp]  (intracellular)
   Genes: MetaCyc_GHX8_1934_MONOMER

100. MNXR37931_i
   a cis-Δ3-decenoyl-[acp] + a malonyl-[acp] ⇌ a 3-oxo-cis-Δ5-dodecenoyl-[acp] + CO(2) + holo-[acyl-carrier protein]  (intracellular)
   Genes: MetaCyc_GHX8_1591_MONOMER

101. MNXR24130_i, EC 1.1.1.100
   H(+) + a 3-oxo-cis-Δ5-dodecenoyl-[acp] + NADPH ⇌ a 3R-hydroxy cis Δ5-dodecenoyl-[acp] + NADP(+)  (intracellular)
   Genes: MetaCyc_GHX8_1120_MONOMER

102. MNXR24131_i, EC 4.2.1.59
   a trans-Δ3-cis-Δ5-dodecenoyl-[acp] + H2O ⇌ a 3R-hydroxy cis Δ5-dodecenoyl-[acp]  (intracellular)

103. MNXR23872_i, EC 1.3.1.39
   H(+) + NADPH + a trans-Δ2-decenoyl-[acp] ⇌ NADP(+) + a decanoyl-[acp]  (intracellular)
   Genes: MetaCyc_GHX8_1275_MONOMER

104. MNXR23951_i, EC 1.3.1.9
   H(+) + NADH(2-) + a trans-Δ2-decenoyl-[acp] ⇌ a decanoyl-[acp] + NAD(+)  (intracellular)

105. MNXR37883_i, EC 2.3.1.41
   CO(2) + a 3-oxo-dodecanoyl-[acp] + holo-[acyl-carrier protein] ⇌ a decanoyl-[acp] + a malonyl-[acp]  (intracellular)
   Genes: MetaCyc_GHX8_1934_MONOMER

106. MNXR63795_i, EC 2.3.1.41
   H(+) + a decanoyl-[acp] + malonyl-CoA ⇌ CoA + CO(2) + a 3-oxo-dodecanoyl-[acp]  (intracellular)
   Genes: MetaCyc_GHX8_1934_MONOMER

107. MNXR23874_i, EC 1.1.1.100
   H(+) + NADPH + a 3-oxo-dodecanoyl-[acp] ⇌ a (R)-3-hydroxydodecanoyl-[acp] + NADP(+)  (intracellular)
   Genes: MetaCyc_GHX8_1120_MONOMER

108. MNXR23875_i, EC 4.2.1.59
   H2O + a trans dodec-2-enoyl-[acp] ⇌ a (R)-3-hydroxydodecanoyl-[acp]  (intracellular)

109. MNXR23869_i, EC 1.3.1.39
   H(+) + NADPH + a trans oct-2-enoyl-[acp] ⇌ NADP(+) + an octanoyl-[acp]  (intracellular)
   Genes: MetaCyc_GHX8_1275_MONOMER

110. MNXR23950_i, EC 1.3.1.9
   H(+) + NADH(2-) + a trans oct-2-enoyl-[acp] ⇌ an octanoyl-[acp] + NAD(+)  (intracellular)

111. MNXR37882_i, EC 2.3.1.41
   CO(2) + a 3-oxo-decanoyl-[acp] + holo-[acyl-carrier protein] ⇌ an octanoyl-[acp] + a malonyl-[acp]  (intracellular)
   Genes: MetaCyc_GHX8_1934_MONOMER

112. MNXR63794_i, EC 2.3.1.41
   H(+) + an octanoyl-[acp] + malonyl-CoA ⇌ CoA + CO(2) + a 3-oxo-decanoyl-[acp]  (intracellular)
   Genes: MetaCyc_GHX8_1934_MONOMER

113. MNXR23871_i, EC 1.1.1.100
   H(+) + NADPH + a 3-oxo-decanoyl-[acp] ⇌ NADP(+) + an (R)-3-hydroxydecanoyl-[acp]  (intracellular)
   Genes: MetaCyc_GHX8_1120_MONOMER

114. MNXR20342_i, EC 4.2.1.59
   H2O + a trans-Δ2-decenoyl-[acp] ⇌ an (R)-3-hydroxydecanoyl-[acp]  (intracellular)

115. MNXR23866_i, EC 1.3.1.39
   H(+) + NADPH + a trans hex-2-enoyl-[acp] ⇌ NADP(+) + a hexanoyl-[acp]  (intracellular)
   Genes: MetaCyc_GHX8_1275_MONOMER

116. MNXR23949_i, EC 1.3.1.9
   H(+) + NADH(2-) + a trans hex-2-enoyl-[acp] ⇌ a hexanoyl-[acp] + NAD(+)  (intracellular)

117. MNXR37881_i, EC 2.3.1.41
   CO(2) + a 3-oxo-octanoyl-[acp] + holo-[acyl-carrier protein] ⇌ a malonyl-[acp] + a hexanoyl-[acp]  (intracellular)
   Genes: MetaCyc_GHX8_1934_MONOMER

118. MNXR24531_i, EC 2.3.1.41
   CoA + CO(2) + a 3-oxo-behenoyl-[acp] ⇌ icosanoyl-CoA(4-) + a malonyl-[acp]  (intracellular)
   Genes: MetaCyc_GHX8_1591_MONOMER or MetaCyc_GHX8_1934_MONOMER

119. MNXR64018_i, EC 2.3.1.41
   a cis-delta19-C38:1-[acp] + a malonyl-[acp] ⇌ a cis-delta21-3-oxo-C40:1-[acp] + CO(2) + holo-[acyl-carrier protein]  (intracellular)
   Genes: MetaCyc_GHX8_1934_MONOMER

120. MNXR64043_i, EC 1.1.1.100
   H(+) + a cis-delta21-3-oxo-C40:1-[acp] + NADPH ⇌ a cis-delta21-3-hydroxyC40:1-[acp] + NADP(+)  (intracellular)
   Genes: MetaCyc_GHX8_1120_MONOMER

121. MNXR23876_i, EC 1.3.1.39
   H(+) + NADPH + a trans dodec-2-enoyl-[acp] ⇌ NADP(+) + a dodecanoyl-[acp]  (intracellular)
   Genes: MetaCyc_GHX8_1275_MONOMER

122. MNXR23952_i, EC 1.3.1.9
   H(+) + NADH(2-) + a trans dodec-2-enoyl-[acp] ⇌ a dodecanoyl-[acp] + NAD(+)  (intracellular)

123. MNXR63796_i, EC 2.3.1.41
   H(+) + a dodecanoyl-[acp] + malonyl-CoA ⇌ CoA + CO(2) + a 3-oxo-myristoyl-[acp]  (intracellular)
   Genes: MetaCyc_GHX8_1934_MONOMER

124. MNXR23878_i, EC 1.1.1.100
   H(+) + NADPH + a 3-oxo-myristoyl-[acp] ⇌ NADP(+) + an (3R)-3-hydroxymyristoyl-[acp]  (intracellular)
   Genes: MetaCyc_GHX8_1120_MONOMER

125. MNXR38093_i, EC 2.3.1.191
   H(+) + UDP-2,3-bis(3-hydroxytetradecanoyl)-D-glucosamine(2-) + holo-[acyl-carrier protein] ⇌ UDP-3-O-[(3R)-3-hydroxytetradecanoyl]-D-glucosamine(1-) + an (3R)-3-hydroxymyristoyl-[acp]  (intracellular)
   Genes: MetaCyc_GHX8_67_MONOMER

126. MNXR23879_i, EC 4.2.1.59
   H2O + a trans tetradec-2-enoyl-[acp] ⇌ an (3R)-3-hydroxymyristoyl-[acp]  (intracellular)
   Genes: MetaCyc_GHX8_66_MONOMER

127. Acyl-[acyl-carrier protein]:NADP+ oxidoreductase (MNXR56664_i), EC 1.3.1.10, 1.3.1.39
   H(+) + a trans-2-enoyl-[acyl-carrier protein] + NADPH ⇌ NADP(+) + acyl-[acyl-carrier protein]  (intracellular)
   Genes: MetaCyc_GHX8_1275_MONOMER

128. RXN-13834
   acyl-[acyl-carrier protein] + 2 a reduced flavodoxin + 3 dioxygen ⇌ a pimelyl-[acp] + an n-alkanal + 2 an oxidized flavodoxin + 3 H2O + H(+)  (intracellular)

129. MNXR37414_i, EC 2.3.1.47
   H(+) + a pimelyl-[acp] + L-alanine zwitterion ⇌ 8-amino-7-oxononanoic acid zwitterion + CO(2) + holo-[acyl-carrier protein]  (intracellular)
   Genes: MetaCyc_GHX8_1607_MONOMER or MetaCyc_GHX8_1080_MONOMER

130. MNXR63775_i, EC 3.1.2.14
   H2O + a stearoyl-[acp] ⇌ H(+) + stearate + holo-[acyl-carrier protein]  (intracellular)

131. MNXR37890_i, EC 3.1.2.14
   H(+) + cis-vaccenate + holo-[acyl-carrier protein] ⇌ a cis-vaccenoyl-[acp] + H2O  (intracellular)

132. MNXR23894_i
   H(+) + a cis-vaccen-2-enoyl-[acp] + NADPH ⇌ a cis-vaccenoyl-[acp] + NADP(+)  (intracellular)

133. MNXR23883_i, EC 1.3.1.39
   H(+) + NADPH + a trans hexadecenoyl-[acp] ⇌ a palmitoyl-[acp] + NADP(+)  (intracellular)

134. MNXR23954_i, EC 1.3.1.9
   H(+) + NADH(2-) + a trans hexadecenoyl-[acp] ⇌ a palmitoyl-[acp] + NAD(+)  (intracellular)

135. MNXR37887_i, EC 3.1.2.14
   H2O + a palmitoyl-[acp] ⇌ H(+) + palmitate + holo-[acyl-carrier protein]  (intracellular)

136. RXN3O-1803
   a palmitoyl-[acp] + a malonyl-[acp] ⇌ a 3-oxo-stearoyl-[acp] + CO(2) + holo-[acyl-carrier protein]  (intracellular)
   Genes: MetaCyc_GHX8_1934_MONOMER

137. MNXR63788_i, EC 2.3.1.41
   H(+) + a palmitoyl-[acp] + malonyl-CoA ⇌ a 3-oxo-stearoyl-[acp] + CoA + CO(2)  (intracellular)
   Genes: MetaCyc_GHX8_1934_MONOMER

138. MNXR23932_i, EC 1.1.1.100
   H(+) + a 3-oxo-stearoyl-[acp] + NADPH ⇌ a (R)-3-hydroxystearoyl-[acp] + NADP(+)  (intracellular)

139. MNXR23933_i, EC 4.2.1.59
   a trans-octadec-2-enoyl-[acp] + H2O ⇌ a (R)-3-hydroxystearoyl-[acp]  (intracellular)

140. MNXR3146_i, EC 1.1.1.86
   H(+) + (S)-2-hydroxy-2-ethyl-3-oxobutanoate + NADPH ⇌ (2R,3R)-2,3-dihydroxy-3-methylpentanoate + NADP(+)  (intracellular)

141. MNXR23880_i, EC 1.3.1.39
   H(+) + NADPH + a trans tetradec-2-enoyl-[acp] ⇌ NADP(+) + a myristoyl-[acp]  (intracellular)

142. MNXR23953_i, EC 1.3.1.9
   H(+) + NADH(2-) + a trans tetradec-2-enoyl-[acp] ⇌ a myristoyl-[acp] + NAD(+)  (intracellular)

143. MNXR63797_i, EC 2.3.1.41
   H(+) + a myristoyl-[acp] + malonyl-CoA ⇌ CoA + CO(2) + a 3-oxo-palmitoyl-[acp]  (intracellular)
   Genes: MetaCyc_GHX8_1934_MONOMER

144. MNXR37885_i, EC 2.3.1.41
   CO(2) + a 3-oxo-palmitoyl-[acp] + holo-[acyl-carrier protein] ⇌ a myristoyl-[acp] + a malonyl-[acp]  (intracellular)

145. MNXR37316_i, EC 2.3.1.41
   a 3-oxo-cis-Δ9-hexadecenoyl-[acp] + CO(2) + holo-[acyl-carrier protein] ⇌ a cis-Δ7-tetradecenoyl-[acp] + a malonyl-[acp]  (intracellular)
   Genes: MetaCyc_GHX8_1934_MONOMER

146. MNXR20967_i, EC 1.3.1.10
   H(+) + a trans-Δ3-cis-Δ7-tetradecenoyl-[acp] + NADPH ⇌ a cis-Δ7-tetradecenoyl-[acp] + NADP(+)  (intracellular)
   Genes: MetaCyc_GHX8_1275_MONOMER